One subsystem of Path2Models BMID000000142132, a genome-scale metabolic model of Escherichia coli O78:H11 (strain H10407 / ETEC): 4 reactions and 5 genes.
The model assigns no subsystems; reactions are grouped by the KEGG pathway of their KEGG reaction, so a group may be only a fragment of its pathway. Arrows are two-way because the pipeline did not curate directions.

reaction | equation | compartment | EC | gene rule | PMID
chorismate hydroxymutase | chorismate(2-) <=> isochorismate(2-) | intracellular | 5.4.4.2, 5.4.99.6 | ETEC_0623 or ETEC_2400 or ETEC_2076 | -
isochorismate pyruvate-lyase (salicylate-forming) | pyruvate + salicylate <=> isochorismate(2-) | intracellular | 4.2.99.21 | ETEC_2076 | -
Isochorismate pyruvate-hydrolase | H2O + isochorismate(2-) <=> 2,3-dihydroxy-2,3-dihydrobenzoate + pyruvate | intracellular | 3.3.2.1 | ETEC_0625 | -
2,3-dihydro-2,3-dihydroxybenzoate:NAD+ oxidoreductase | H(+) + NADH(2-) + 2,3-dihydroxybenzoate <=> 2,3-dihydroxy-2,3-dihydrobenzoate + NAD(+) | intracellular | 1.3.1.28 | ETEC_0626 | -

Genes: ETEC_0623, ETEC_2400, ETEC_2076, ETEC_0626, ETEC_0625

Subsystem: Biosynthesis of siderophore group nonribosomal peptides